ecYeastGEM_HiT (SysBioChalmers/workshops): Reactions with no subsystem (part 13 of 20)
Organism: Saccharomyces cerevisiae S288C
4168 reactions and 1104 genes.

- ceramide-3 (C26) [endoplasmic reticulum] => ceramide-3 (C26) [Golgi]. ceramide-3 (Phytosphingosine:n-C26:0OH) transport, no gene assigned.
- ceramide-3 (C26) [Golgi] => 0.712194 ceramide backbone [Golgi] + 0.284483 C18:0 chain [cytoplasm] + 0.396698 C26:0 chain [cytoplasm]. ceramide-3 (C26) [Golgi] SLIME rxn, no gene assigned.
- ceramide-3 (C26) [Golgi] => ceramide-3 (C26) [endoplasmic reticulum]. ceramide-3 (Phytosphingosine:n-C26:0OH) transport (reversible), no gene assigned.
- ceramide-3 (C26) [endoplasmic reticulum] + H+ [endoplasmic reticulum] + NADPH [endoplasmic reticulum] + oxygen [endoplasmic reticulum] + 3.0864e-07 prot_Q03529 [cytoplasm] => ceramide-4 (C26) [endoplasmic reticulum] + H2O [endoplasmic reticulum] + NADP(+) [endoplasmic reticulum]. ceramide-4 synthase (26C) (No1), encoded by SCS7 [YMR272C].
- ceramide-4 (C26) [endoplasmic reticulum] => ceramide-4 (C26) [Golgi]. ceramide transport (reversible), no gene assigned.
- ceramide-4 (C26) [Golgi] => ceramide-4 (C26) [endoplasmic reticulum]. ceramide transport, no gene assigned.
- ceramide-4 (C26) [Golgi] => 0.728194 ceramide backbone [Golgi] + 0.284483 C18:0 chain [cytoplasm] + 0.396698 C26:0 chain [cytoplasm]. ceramide-4 (C26) [Golgi] SLIME rxn, no gene assigned.
- ceramide-4 (C26) [Golgi] + 1-phosphatidyl-1D-myo-inositol (1-16:0, 2-16:1) [Golgi membrane] + 2.8144e-07 prot_P36107 [cytoplasm] + 2.8144e-07 prot_Q06346 [cytoplasm] => inositol-P-ceramide D (C26) [Golgi] + diglyceride (1-16:0, 2-16:1) [Golgi membrane]. IPC synthase (PI (1-16:0, 2-16:1) ceramide-4 (C26)) (No1), encoded by KEI1 [YDR367W] and AUR1 [YKL004W].
- ceramide-4 (C26) [Golgi] + 1-phosphatidyl-1D-myo-inositol (1-16:1, 2-16:1) [Golgi membrane] + 2.8144e-07 prot_P36107 [cytoplasm] + 2.8144e-07 prot_Q06346 [cytoplasm] => inositol-P-ceramide D (C26) [Golgi] + diglyceride (1-16:1, 2-16:1) [Golgi membrane]. IPC synthase (PI (1-16:1, 2-16:1) ceramide-4 (C26)) (No1), encoded by KEI1 [YDR367W] and AUR1 [YKL004W].
- ceramide-4 (C26) [Golgi] + 1-phosphatidyl-1D-myo-inositol (1-18:1, 2-16:1) [Golgi membrane] + 2.8144e-07 prot_P36107 [cytoplasm] + 2.8144e-07 prot_Q06346 [cytoplasm] => inositol-P-ceramide D (C26) [Golgi] + diglyceride (1-18:1, 2-16:1) [Golgi membrane]. IPC synthase (PI (1-18:1, 2-16:1) ceramide-4 (C26)) (No1), encoded by KEI1 [YDR367W] and AUR1 [YKL004W].
- ceramide-4 (C26) [Golgi] + 1-phosphatidyl-1D-myo-inositol (1-16:0, 2-18:1) [Golgi membrane] + 2.8144e-07 prot_P36107 [cytoplasm] + 2.8144e-07 prot_Q06346 [cytoplasm] => inositol-P-ceramide D (C26) [Golgi] + diglyceride (1-16:0, 2-18:1) [Golgi membrane]. IPC synthase (PI (1-16:0, 2-18:1) ceramide-4 (C26)) (No1), encoded by KEI1 [YDR367W] and AUR1 [YKL004W].
- ceramide-4 (C26) [Golgi] + 1-phosphatidyl-1D-myo-inositol (1-16:1, 2-18:1) [Golgi membrane] + 2.8144e-07 prot_P36107 [cytoplasm] + 2.8144e-07 prot_Q06346 [cytoplasm] => inositol-P-ceramide D (C26) [Golgi] + diglyceride (1-16:1, 2-18:1) [Golgi membrane]. IPC synthase (PI (1-16:1, 2-18:1) ceramide-4 (C26)) (No1), encoded by KEI1 [YDR367W] and AUR1 [YKL004W].
- ceramide-4 (C26) [Golgi] + 1-phosphatidyl-1D-myo-inositol (1-18:1, 2-18:1) [Golgi membrane] + 2.8144e-07 prot_P36107 [cytoplasm] + 2.8144e-07 prot_Q06346 [cytoplasm] => inositol-P-ceramide D (C26) [Golgi] + diglyceride (1-18:1, 2-18:1) [Golgi membrane]. IPC synthase (PI (1-18:1, 2-18:1) ceramide-4 (C26)) (No1), encoded by KEI1 [YDR367W] and AUR1 [YKL004W].
- ceramide-3 (C26) [Golgi] + 1-phosphatidyl-1D-myo-inositol (1-16:0, 2-16:1) [Golgi membrane] + 2.8144e-07 prot_P36107 [cytoplasm] + 2.8144e-07 prot_Q06346 [cytoplasm] => inositol-P-ceramide C (C26) [Golgi] + diglyceride (1-16:0, 2-16:1) [Golgi membrane]. IPC synthase (PI (1-16:0, 2-16:1) ceramide-3 (C26)) (No1), encoded by KEI1 [YDR367W] and AUR1 [YKL004W].
- ceramide-3 (C26) [Golgi] + 1-phosphatidyl-1D-myo-inositol (1-16:1, 2-16:1) [Golgi membrane] + 2.8144e-07 prot_P36107 [cytoplasm] + 2.8144e-07 prot_Q06346 [cytoplasm] => inositol-P-ceramide C (C26) [Golgi] + diglyceride (1-16:1, 2-16:1) [Golgi membrane]. IPC synthase (PI (1-16:1, 2-16:1) ceramide-3 (C26)) (No1), encoded by KEI1 [YDR367W] and AUR1 [YKL004W].
- ceramide-3 (C26) [Golgi] + 1-phosphatidyl-1D-myo-inositol (1-18:1, 2-16:1) [Golgi membrane] + 2.8144e-07 prot_P36107 [cytoplasm] + 2.8144e-07 prot_Q06346 [cytoplasm] => inositol-P-ceramide C (C26) [Golgi] + diglyceride (1-18:1, 2-16:1) [Golgi membrane]. IPC synthase (PI (1-18:1, 2-16:1) ceramide-3 (C26)) (No1), encoded by KEI1 [YDR367W] and AUR1 [YKL004W].
- ceramide-3 (C26) [Golgi] + 1-phosphatidyl-1D-myo-inositol (1-16:0, 2-18:1) [Golgi membrane] + 2.8144e-07 prot_P36107 [cytoplasm] + 2.8144e-07 prot_Q06346 [cytoplasm] => inositol-P-ceramide C (C26) [Golgi] + diglyceride (1-16:0, 2-18:1) [Golgi membrane]. IPC synthase (PI (1-16:0, 2-18:1) ceramide-3 (C26)) (No1), encoded by KEI1 [YDR367W] and AUR1 [YKL004W].
- ceramide-3 (C26) [Golgi] + 1-phosphatidyl-1D-myo-inositol (1-16:1, 2-18:1) [Golgi membrane] + 2.8144e-07 prot_P36107 [cytoplasm] + 2.8144e-07 prot_Q06346 [cytoplasm] => inositol-P-ceramide C (C26) [Golgi] + diglyceride (1-16:1, 2-18:1) [Golgi membrane]. IPC synthase (PI (1-16:1, 2-18:1) ceramide-3 (C26)) (No1), encoded by KEI1 [YDR367W] and AUR1 [YKL004W].
- ceramide-3 (C26) [Golgi] + 1-phosphatidyl-1D-myo-inositol (1-18:1, 2-18:1) [Golgi membrane] + 2.8144e-07 prot_P36107 [cytoplasm] + 2.8144e-07 prot_Q06346 [cytoplasm] => inositol-P-ceramide C (C26) [Golgi] + diglyceride (1-18:1, 2-18:1) [Golgi membrane]. IPC synthase (PI (1-18:1, 2-18:1) ceramide-3 (C26)) (No1), encoded by KEI1 [YDR367W] and AUR1 [YKL004W].
- 50.9181 prot_pool => prot_Q03557 in the cytoplasm. draw_prot_Q03557, encoded by HER2 [YMR293C].
- 17.2065 prot_pool => prot_Q03579 in the cytoplasm. draw_prot_Q03579, encoded by LIP1 [YMR298W].
- 51.437 prot_pool => prot_Q03649 in the cytoplasm. draw_prot_Q03649, encoded by MGL2 [YMR210W].
- H2O + 1-oleoyl-sn-glycerol + 0.00015579 prot_Q03649 => glycerol + H+ + oleate in the cytoplasm. Putative esterase YMR210W (EC 3.1.1.-) (No1), encoded by MGL2 [YMR210W].
- oleate => 0.281459 fatty acid backbone + 0.282467 C18:1 chain in the cytoplasm. oleate [cytoplasm] SLIME rxn, no gene assigned.
- oleate [cytoplasm] => oleate [peroxisome]. octadecenoate (n-C18:1) transport, cytoplasm-peroxisome, no gene assigned.
- oleate [peroxisome] => oleate [cytoplasm]. octadecenoate (n-C18:1) transport, cytoplasm-peroxisome (reversible), no gene assigned.
- oleate [cytoplasm] => oleate [endoplasmic reticulum membrane]. oleate transport, cytoplasm-ER membrane, no gene assigned.
- oleate [endoplasmic reticulum membrane] => oleate [cytoplasm]. oleate transport, cytoplasm-ER membrane (reversible), no gene assigned.
- oleate [cytoplasm] => oleate [lipid particle]. octadecenoate (n-C18:1) transport, cytoplasm-lipid particle, no gene assigned.
- oleate [lipid particle] => oleate [cytoplasm]. octadecenoate (n-C18:1) transport, cytoplasm-lipid particle (reversible), no gene assigned.
- oleate [cytoplasm] => oleate [extracellular]. octadecenoate (n-C18:1) transport (reversible), no gene assigned.
- oleate [extracellular] => oleate [cytoplasm]. octadecenoate (n-C18:1) transport, no gene assigned.
- oleate [cytoplasm] => oleate [cell envelope]. oleate transport, cell envelope-cytoplasm (reversible), no gene assigned.
- oleate [cell envelope] => oleate [cytoplasm]. oleate transport, cell envelope-cytoplasm, no gene assigned.
- 75.4547 prot_pool => prot_Q03674 in the cytoplasm. draw_prot_Q03674, encoded by PLB2 [YMR006C].
- 20.8791 prot_pool => prot_Q03677 in the cytoplasm. draw_prot_Q03677, encoded by ADI1 [YMR009W].
- 61.6563 prot_pool => prot_Q03764 in the cytoplasm. draw_prot_Q03764, encoded by EKI1 [YDR147W].
- 24.5368 prot_pool => prot_Q03778 in the cytoplasm. draw_prot_Q03778, encoded by FMN1 [YDR236C].
- 22.1744 prot_pool => prot_Q03786 in the cytoplasm. draw_prot_Q03786, encoded by YDR248C.
- ATP + D-gluconate + 2.924e-05 prot_Q03786 => 6-phospho-D-gluconate + ADP + H+ in the cytoplasm. ATP:D-Gluconate 6-phosphotransferase (No1), encoded by YDR248C.
- 6-phospho-D-gluconate + ADP + H+ => ATP + D-gluconate in the cytoplasm. ATP:D-Gluconate 6-phosphotransferase (EC 2.7.1.12), no gene assigned.
- 6-phospho-D-gluconate => phosphate + D-gluconate in the cytoplasm. 6-phosphogluconate phosphatase (EC 3.1.3.-, 3.1.3.2, 3.1.3.29), no gene assigned.
- 6-phospho-D-gluconate [cytoplasm] + H+ [cytoplasm] => H+ [extracellular] + 6-phospho-D-gluconate [extracellular]. 6-Phospho-D-gluconate transport in/out via proton symport (reversible), no gene assigned.
- H+ [extracellular] + 6-phospho-D-gluconate [extracellular] => 6-phospho-D-gluconate [cytoplasm] + H+ [cytoplasm]. 6-Phospho-D-gluconate transport in/out via proton symport, no gene assigned.
- 27.3395 prot_pool => prot_Q03941 in the cytoplasm. draw_prot_Q03941, encoded by CAB5 [YDR196C].
- 29.991 prot_pool => prot_Q04066 in the cytoplasm. draw_prot_Q04066, encoded by BNA7 [YDR428C].
- 16.0895 prot_pool => prot_Q04082 in the cytoplasm. draw_prot_Q04082, encoded by GPI19 [YDR437W].
- 66.2006 prot_pool => prot_Q04089 in the cytoplasm. draw_prot_Q04089, encoded by DOT1 [YDR440W].
- 78.3433 prot_pool => prot_Q04119 in the cytoplasm. draw_prot_Q04119, encoded by PPN1 [YDR452W].
- 2.1204e-06 prot_Q04119 + pmet_r_4403 => diphosphate + phosphate in the cytoplasm. Triphosphate phosphohydrolase (No2), encoded by PPN1 [YDR452W].
- 21.6146 prot_pool => prot_Q04120 in the cytoplasm. draw_prot_Q04120, encoded by TSA2 [YDR453C].
- 59.8819 prot_pool => prot_Q04174 in the cytoplasm. draw_prot_Q04174, encoded by SMP3 [YOR149C].
- 37.96 prot_pool => prot_Q04179 in the cytoplasm. draw_prot_Q04179, encoded by URH1 [YDR400W].
- 32.067 prot_pool => prot_Q04299 in the cytoplasm. draw_prot_Q04299, encoded by PDL32 [YMR087W].
- 31.586 prot_pool => prot_Q04396 in the cytoplasm. draw_prot_Q04396, encoded by LPP1 [YDR503C].
- phosphatidate (1-16:0, 2-16:1) [Golgi membrane] + H2O [Golgi membrane] + 2.8735e-06 prot_Q04396 [cytoplasm] => phosphate [Golgi membrane] + diglyceride (1-16:0, 2-16:1) [Golgi membrane]. PA phosphatase (1-16:0, 2-16:1), Golgi membrane (No1), encoded by LPP1 [YDR503C].
- H2O [Golgi membrane] + phosphatidate (1-16:0, 2-18:1) [Golgi membrane] + 2.8735e-06 prot_Q04396 [cytoplasm] => phosphate [Golgi membrane] + diglyceride (1-16:0, 2-18:1) [Golgi membrane]. PA phosphatase (1-16:0, 2-18:1), Golgi membrane (No1), encoded by LPP1 [YDR503C].
- H2O [Golgi membrane] + phosphatidate (1-16:1, 2-16:1) [Golgi membrane] + 2.8735e-06 prot_Q04396 [cytoplasm] => phosphate [Golgi membrane] + diglyceride (1-16:1, 2-16:1) [Golgi membrane]. PA phosphatase (1-16:1, 2-16:1), Golgi membrane (No1), encoded by LPP1 [YDR503C].
- H2O [Golgi membrane] + phosphatidate (1-16:1, 2-18:1) [Golgi membrane] + 2.8735e-06 prot_Q04396 [cytoplasm] => phosphate [Golgi membrane] + diglyceride (1-16:1, 2-18:1) [Golgi membrane]. PA phosphatase (1-16:1, 2-18:1), Golgi membrane (No1), encoded by LPP1 [YDR503C].
- H2O [Golgi membrane] + phosphatidate (1-18:0, 2-16:1) [Golgi membrane] + 2.8735e-06 prot_Q04396 [cytoplasm] => phosphate [Golgi membrane] + diglyceride (1-18:0, 2-16:1) [Golgi membrane]. PA phosphatase (1-18:0, 2-16:1), Golgi membrane (No1), encoded by LPP1 [YDR503C].
- H2O [Golgi membrane] + phosphatidate (1-18:0, 2-18:1) [Golgi membrane] + 2.8735e-06 prot_Q04396 [cytoplasm] => phosphate [Golgi membrane] + diglyceride (1-18:0, 2-18:1) [Golgi membrane]. PA phosphatase (1-18:0, 2-18:1), Golgi membrane (No1), encoded by LPP1 [YDR503C].
- H2O [Golgi membrane] + phosphatidate (1-18:1, 2-16:1) [Golgi membrane] + 2.8735e-06 prot_Q04396 [cytoplasm] => phosphate [Golgi membrane] + diglyceride (1-18:1, 2-16:1) [Golgi membrane]. PA phosphatase (1-18:1, 2-16:1), Golgi membrane (No1), encoded by LPP1 [YDR503C].
- H2O [Golgi membrane] + phosphatidate (1-18:1, 2-18:1) [Golgi membrane] + 2.8735e-06 prot_Q04396 [cytoplasm] => phosphate [Golgi membrane] + diglyceride (1-18:1, 2-18:1) [Golgi membrane]. PA phosphatase (1-18:1, 2-18:1), Golgi membrane (No1), encoded by LPP1 [YDR503C].
- H2O [Golgi membrane] + 1,2-diacylglycerol 3-diphosphate (1-16:0, 2-16:1) [Golgi membrane] + 2.8735e-06 prot_Q04396 [cytoplasm] => phosphatidate (1-16:0, 2-16:1) [Golgi membrane] + phosphate [Golgi membrane] + H+ [Golgi membrane]. DGPP phosphatase (1-16:0, 2-16:1), Golgi membrane (No1), encoded by LPP1 [YDR503C].
- phosphatidate (1-16:0, 2-16:1) + ATP => ADP + 1,2-diacylglycerol 3-diphosphate (1-16:0, 2-16:1) in the Golgi membrane. PA kinase (1-16:0, 2-16:1), Golgi membrane, no gene assigned.
- ADP + 1,2-diacylglycerol 3-diphosphate (1-16:0, 2-16:1) => phosphatidate (1-16:0, 2-16:1) + ATP in the Golgi membrane. PA kinase (1-16:0, 2-16:1), Golgi membrane (reversible), no gene assigned.
- phosphatidate (1-16:0, 2-16:1) [Golgi membrane] => phosphatidate (1-16:0, 2-16:1) [endoplasmic reticulum membrane]. phosphatidate (1-16:0, 2-16:1) transport, ER membrane-Golgi membrane (reversible), no gene assigned.
- phosphatidate (1-16:0, 2-16:1) [endoplasmic reticulum membrane] => phosphatidate (1-16:0, 2-16:1) [mitochondrial membrane]. phosphatidate (1-16:0, 2-16:1) transport, ER membrane-mitochondrial membrane, no gene assigned.
- phosphatidate (1-16:0, 2-16:1) [mitochondrial membrane] => phosphatidate (1-16:0, 2-16:1) [endoplasmic reticulum membrane]. phosphatidate (1-16:0, 2-16:1) transport, ER membrane-mitochondrial membrane (reversible), no gene assigned.
- phosphatidate (1-16:0, 2-16:1) [endoplasmic reticulum membrane] => phosphatidate (1-16:0, 2-16:1) [Golgi membrane]. phosphatidate (1-16:0, 2-16:1) transport, ER membrane-Golgi membrane, no gene assigned.
- phosphatidate (1-16:0, 2-16:1) [endoplasmic reticulum membrane] => phosphatidate (1-16:0, 2-16:1) [vacuolar membrane]. phosphatidate (1-16:0, 2-16:1) transport, ER membrane-vacuolar membrane, no gene assigned.
- phosphatidate (1-16:0, 2-16:1) + ATP => ADP + 1,2-diacylglycerol 3-diphosphate (1-16:0, 2-16:1) in the vacuolar membrane. PA kinase (1-16:0, 2-16:1), vacuolar membrane, no gene assigned.
- ADP + 1,2-diacylglycerol 3-diphosphate (1-16:0, 2-16:1) => phosphatidate (1-16:0, 2-16:1) + ATP in the vacuolar membrane. PA kinase (1-16:0, 2-16:1), vacuolar membrane (reversible), no gene assigned.
- phosphatidate (1-16:0, 2-16:1) [vacuolar membrane] => phosphatidate (1-16:0, 2-16:1) [endoplasmic reticulum membrane]. phosphatidate (1-16:0, 2-16:1) transport, ER membrane-vacuolar membrane (reversible), no gene assigned.
- phosphatidate (1-16:0, 2-16:1) [endoplasmic reticulum membrane] => 0.64487 phosphatidate backbone [endoplasmic reticulum membrane] + 0.256429 C16:0 chain [cytoplasm] + 0.254413 C16:1 chain [cytoplasm]. phosphatidate (1-16:0, 2-16:1) [endoplasmic reticulum membrane] SLIME rxn, no gene assigned.
- phosphatidate backbone [endoplasmic reticulum membrane] => phosphatidate backbone [cytoplasm]. phosphatidate transport, no gene assigned.
- phosphatidate (1-16:0, 2-16:1) [endoplasmic reticulum membrane] => phosphatidate (1-16:0, 2-16:1) [cell envelope]. phosphatidate (1-16:0, 2-16:1) transport, cell envelope-ER membrane (reversible), no gene assigned.
- phosphatidate (1-16:0, 2-16:1) [cell envelope] => phosphatidate (1-16:0, 2-16:1) [endoplasmic reticulum membrane]. phosphatidate (1-16:0, 2-16:1) transport, cell envelope-ER membrane, no gene assigned.
- H2O [Golgi membrane] + 1,2-diacylglycerol 3-diphosphate (1-16:1, 2-16:1) [Golgi membrane] + 2.8735e-06 prot_Q04396 [cytoplasm] => phosphate [Golgi membrane] + phosphatidate (1-16:1, 2-16:1) [Golgi membrane] + H+ [Golgi membrane]. DGPP phosphatase (1-16:1, 2-16:1), Golgi membrane (No1), encoded by LPP1 [YDR503C].
- phosphatidate (1-16:1, 2-16:1) + ATP => ADP + 1,2-diacylglycerol 3-diphosphate (1-16:1, 2-16:1) in the Golgi membrane. PA kinase (1-16:1, 2-16:1), Golgi membrane, no gene assigned.
- ADP + 1,2-diacylglycerol 3-diphosphate (1-16:1, 2-16:1) => phosphatidate (1-16:1, 2-16:1) + ATP in the Golgi membrane. PA kinase (1-16:1, 2-16:1), Golgi membrane (reversible), no gene assigned.
- phosphatidate (1-16:1, 2-16:1) [Golgi membrane] => phosphatidate (1-16:1, 2-16:1) [endoplasmic reticulum membrane]. phosphatidate (1-16:1, 2-16:1) transport, ER membrane-Golgi membrane (reversible), no gene assigned.
- phosphatidate (1-16:1, 2-16:1) [endoplasmic reticulum membrane] => phosphatidate (1-16:1, 2-16:1) [mitochondrial membrane]. phosphatidate (1-16:1, 2-16:1) transport, ER membrane-mitochondrial membrane, no gene assigned.
- phosphatidate (1-16:1, 2-16:1) [mitochondrial membrane] => phosphatidate (1-16:1, 2-16:1) [endoplasmic reticulum membrane]. phosphatidate (1-16:1, 2-16:1) transport, ER membrane-mitochondrial membrane (reversible), no gene assigned.
- phosphatidate (1-16:1, 2-16:1) [endoplasmic reticulum membrane] => phosphatidate (1-16:1, 2-16:1) [Golgi membrane]. phosphatidate (1-16:1, 2-16:1) transport, ER membrane-Golgi membrane, no gene assigned.
- phosphatidate (1-16:1, 2-16:1) [endoplasmic reticulum membrane] => phosphatidate (1-16:1, 2-16:1) [vacuolar membrane]. phosphatidate (1-16:1, 2-16:1) transport, ER membrane-vacuolar membrane, no gene assigned.
- phosphatidate (1-16:1, 2-16:1) + ATP => ADP + 1,2-diacylglycerol 3-diphosphate (1-16:1, 2-16:1) in the vacuolar membrane. PA kinase (1-16:1, 2-16:1), vacuolar membrane, no gene assigned.
- ADP + 1,2-diacylglycerol 3-diphosphate (1-16:1, 2-16:1) => phosphatidate (1-16:1, 2-16:1) + ATP in the vacuolar membrane. PA kinase (1-16:1, 2-16:1), vacuolar membrane (reversible), no gene assigned.
- phosphatidate (1-16:1, 2-16:1) [vacuolar membrane] => phosphatidate (1-16:1, 2-16:1) [endoplasmic reticulum membrane]. phosphatidate (1-16:1, 2-16:1) transport, ER membrane-vacuolar membrane (reversible), no gene assigned.
- phosphatidate (1-16:1, 2-16:1) [endoplasmic reticulum membrane] => 0.64487 phosphatidate backbone [endoplasmic reticulum membrane] + 0.508826 C16:1 chain [cytoplasm]. phosphatidate (1-16:1, 2-16:1) [endoplasmic reticulum membrane] SLIME rxn, no gene assigned.
- phosphatidate (1-16:1, 2-16:1) [endoplasmic reticulum membrane] => phosphatidate (1-16:1, 2-16:1) [cell envelope]. phosphatidate (1-16:1, 2-16:1) transport, cell envelope-ER membrane (reversible), no gene assigned.
- phosphatidate (1-16:1, 2-16:1) [cell envelope] => phosphatidate (1-16:1, 2-16:1) [endoplasmic reticulum membrane]. phosphatidate (1-16:1, 2-16:1) transport, cell envelope-ER membrane, no gene assigned.
- H2O [Golgi membrane] + 1,2-diacylglycerol 3-diphosphate (1-18:0, 2-16:1) [Golgi membrane] + 2.8735e-06 prot_Q04396 [cytoplasm] => phosphate [Golgi membrane] + phosphatidate (1-18:0, 2-16:1) [Golgi membrane] + H+ [Golgi membrane]. DGPP phosphatase (1-18:0, 2-16:1), Golgi membrane (No1), encoded by LPP1 [YDR503C].
- phosphatidate (1-18:0, 2-16:1) + ATP => ADP + 1,2-diacylglycerol 3-diphosphate (1-18:0, 2-16:1) in the Golgi membrane. PA kinase (1-18:0, 2-16:1), Golgi membrane, no gene assigned.
- ADP + 1,2-diacylglycerol 3-diphosphate (1-18:0, 2-16:1) => phosphatidate (1-18:0, 2-16:1) + ATP in the Golgi membrane. PA kinase (1-18:0, 2-16:1), Golgi membrane (reversible), no gene assigned.
- phosphatidate (1-18:0, 2-16:1) [Golgi membrane] => phosphatidate (1-18:0, 2-16:1) [endoplasmic reticulum membrane]. phosphatidate (1-18:0, 2-16:1) transport, ER membrane-Golgi membrane (reversible), no gene assigned.
- phosphatidate (1-18:0, 2-16:1) [endoplasmic reticulum membrane] => phosphatidate (1-18:0, 2-16:1) [mitochondrial membrane]. phosphatidate (1-18:0, 2-16:1) transport, ER membrane-mitochondrial membrane, no gene assigned.
- phosphatidate (1-18:0, 2-16:1) [mitochondrial membrane] => phosphatidate (1-18:0, 2-16:1) [endoplasmic reticulum membrane]. phosphatidate (1-18:0, 2-16:1) transport, ER membrane-mitochondrial membrane (reversible), no gene assigned.
- phosphatidate (1-18:0, 2-16:1) [endoplasmic reticulum membrane] => phosphatidate (1-18:0, 2-16:1) [Golgi membrane]. phosphatidate (1-18:0, 2-16:1) transport, ER membrane-Golgi membrane, no gene assigned.
- phosphatidate (1-18:0, 2-16:1) [endoplasmic reticulum membrane] => phosphatidate (1-18:0, 2-16:1) [vacuolar membrane]. phosphatidate (1-18:0, 2-16:1) transport, ER membrane-vacuolar membrane, no gene assigned.
- phosphatidate (1-18:0, 2-16:1) + ATP => ADP + 1,2-diacylglycerol 3-diphosphate (1-18:0, 2-16:1) in the vacuolar membrane. PA kinase (1-18:0, 2-16:1), vacuolar membrane, no gene assigned.
- ADP + 1,2-diacylglycerol 3-diphosphate (1-18:0, 2-16:1) => phosphatidate (1-18:0, 2-16:1) + ATP in the vacuolar membrane. PA kinase (1-18:0, 2-16:1), vacuolar membrane (reversible), no gene assigned.
- phosphatidate (1-18:0, 2-16:1) [vacuolar membrane] => phosphatidate (1-18:0, 2-16:1) [endoplasmic reticulum membrane]. phosphatidate (1-18:0, 2-16:1) transport, ER membrane-vacuolar membrane (reversible), no gene assigned.
- phosphatidate (1-18:0, 2-16:1) [endoplasmic reticulum membrane] => 0.67494 phosphatidate backbone [endoplasmic reticulum membrane] + 0.254413 C16:1 chain [cytoplasm] + 0.284483 C18:0 chain [cytoplasm]. phosphatidate (1-18:0, 2-16:1) [endoplasmic reticulum membrane] SLIME rxn, no gene assigned.
- phosphatidate (1-18:0, 2-16:1) [endoplasmic reticulum membrane] => phosphatidate (1-18:0, 2-16:1) [cell envelope]. phosphatidate (1-18:0, 2-16:1) transport, cell envelope-ER membrane (reversible), no gene assigned.
- phosphatidate (1-18:0, 2-16:1) [cell envelope] => phosphatidate (1-18:0, 2-16:1) [endoplasmic reticulum membrane]. phosphatidate (1-18:0, 2-16:1) transport, cell envelope-ER membrane, no gene assigned.
- H2O [Golgi membrane] + 1,2-diacylglycerol 3-diphosphate (1-18:1, 2-16:1) [Golgi membrane] + 2.8735e-06 prot_Q04396 [cytoplasm] => phosphate [Golgi membrane] + phosphatidate (1-18:1, 2-16:1) [Golgi membrane] + H+ [Golgi membrane]. DGPP phosphatase (1-18:1, 2-16:1), Golgi membrane (No1), encoded by LPP1 [YDR503C].
- phosphatidate (1-18:1, 2-16:1) + ATP => ADP + 1,2-diacylglycerol 3-diphosphate (1-18:1, 2-16:1) in the Golgi membrane. PA kinase (1-18:1, 2-16:1), Golgi membrane, no gene assigned.
- ADP + 1,2-diacylglycerol 3-diphosphate (1-18:1, 2-16:1) => phosphatidate (1-18:1, 2-16:1) + ATP in the Golgi membrane. PA kinase (1-18:1, 2-16:1), Golgi membrane (reversible), no gene assigned.
- phosphatidate (1-18:1, 2-16:1) [Golgi membrane] => phosphatidate (1-18:1, 2-16:1) [endoplasmic reticulum membrane]. phosphatidate (1-18:1, 2-16:1) transport, ER membrane-Golgi membrane (reversible), no gene assigned.
- phosphatidate (1-18:1, 2-16:1) [endoplasmic reticulum membrane] => phosphatidate (1-18:1, 2-16:1) [mitochondrial membrane]. phosphatidate (1-18:1, 2-16:1) transport, ER membrane-mitochondrial membrane, no gene assigned.
- phosphatidate (1-18:1, 2-16:1) [mitochondrial membrane] => phosphatidate (1-18:1, 2-16:1) [endoplasmic reticulum membrane]. phosphatidate (1-18:1, 2-16:1) transport, ER membrane-mitochondrial membrane (reversible), no gene assigned.
- phosphatidate (1-18:1, 2-16:1) [endoplasmic reticulum membrane] => phosphatidate (1-18:1, 2-16:1) [Golgi membrane]. phosphatidate (1-18:1, 2-16:1) transport, ER membrane-Golgi membrane, no gene assigned.
- phosphatidate (1-18:1, 2-16:1) [endoplasmic reticulum membrane] => phosphatidate (1-18:1, 2-16:1) [vacuolar membrane]. phosphatidate (1-18:1, 2-16:1) transport, ER membrane-vacuolar membrane, no gene assigned.
- phosphatidate (1-18:1, 2-16:1) + ATP => ADP + 1,2-diacylglycerol 3-diphosphate (1-18:1, 2-16:1) in the vacuolar membrane. PA kinase (1-18:1, 2-16:1), vacuolar membrane, no gene assigned.
- ADP + 1,2-diacylglycerol 3-diphosphate (1-18:1, 2-16:1) => phosphatidate (1-18:1, 2-16:1) + ATP in the vacuolar membrane. PA kinase (1-18:1, 2-16:1), vacuolar membrane (reversible), no gene assigned.
- phosphatidate (1-18:1, 2-16:1) [vacuolar membrane] => phosphatidate (1-18:1, 2-16:1) [endoplasmic reticulum membrane]. phosphatidate (1-18:1, 2-16:1) transport, ER membrane-vacuolar membrane (reversible), no gene assigned.
- phosphatidate (1-18:1, 2-16:1) [endoplasmic reticulum membrane] => 0.672924 phosphatidate backbone [endoplasmic reticulum membrane] + 0.254413 C16:1 chain [cytoplasm] + 0.282467 C18:1 chain [cytoplasm]. phosphatidate (1-18:1, 2-16:1) [endoplasmic reticulum membrane] SLIME rxn, no gene assigned.
- phosphatidate (1-18:1, 2-16:1) [endoplasmic reticulum membrane] => phosphatidate (1-18:1, 2-16:1) [cell envelope]. phosphatidate (1-18:1, 2-16:1) transport, cell envelope-ER membrane (reversible), no gene assigned.
- phosphatidate (1-18:1, 2-16:1) [cell envelope] => phosphatidate (1-18:1, 2-16:1) [endoplasmic reticulum membrane]. phosphatidate (1-18:1, 2-16:1) transport, cell envelope-ER membrane, no gene assigned.
- H2O [Golgi membrane] + 1,2-diacylglycerol 3-diphosphate (1-16:0, 2-18:1) [Golgi membrane] + 2.8735e-06 prot_Q04396 [cytoplasm] => phosphate [Golgi membrane] + phosphatidate (1-16:0, 2-18:1) [Golgi membrane] + H+ [Golgi membrane]. DGPP phosphatase (1-16:0, 2-18:1), Golgi membrane (No1), encoded by LPP1 [YDR503C].
- phosphatidate (1-16:0, 2-18:1) + ATP => ADP + 1,2-diacylglycerol 3-diphosphate (1-16:0, 2-18:1) in the Golgi membrane. PA kinase (1-16:0, 2-18:1), Golgi membrane, no gene assigned.
- ADP + 1,2-diacylglycerol 3-diphosphate (1-16:0, 2-18:1) => phosphatidate (1-16:0, 2-18:1) + ATP in the Golgi membrane. PA kinase (1-16:0, 2-18:1), Golgi membrane (reversible), no gene assigned.
- phosphatidate (1-16:0, 2-18:1) [Golgi membrane] => phosphatidate (1-16:0, 2-18:1) [endoplasmic reticulum membrane]. phosphatidate (1-16:0, 2-18:1) transport, ER membrane-Golgi membrane (reversible), no gene assigned.
- phosphatidate (1-16:0, 2-18:1) [endoplasmic reticulum membrane] => phosphatidate (1-16:0, 2-18:1) [mitochondrial membrane]. phosphatidate (1-16:0, 2-18:1) transport, ER membrane-mitochondrial membrane, no gene assigned.
- phosphatidate (1-16:0, 2-18:1) [mitochondrial membrane] => phosphatidate (1-16:0, 2-18:1) [endoplasmic reticulum membrane]. phosphatidate (1-16:0, 2-18:1) transport, ER membrane-mitochondrial membrane (reversible), no gene assigned.
- phosphatidate (1-16:0, 2-18:1) [endoplasmic reticulum membrane] => phosphatidate (1-16:0, 2-18:1) [Golgi membrane]. phosphatidate (1-16:0, 2-18:1) transport, ER membrane-Golgi membrane, no gene assigned.
- phosphatidate (1-16:0, 2-18:1) [endoplasmic reticulum membrane] => phosphatidate (1-16:0, 2-18:1) [vacuolar membrane]. phosphatidate (1-16:0, 2-18:1) transport, ER membrane-vacuolar membrane, no gene assigned.
- phosphatidate (1-16:0, 2-18:1) + ATP => ADP + 1,2-diacylglycerol 3-diphosphate (1-16:0, 2-18:1) in the vacuolar membrane. PA kinase (1-16:0, 2-18:1), vacuolar membrane, no gene assigned.
- ADP + 1,2-diacylglycerol 3-diphosphate (1-16:0, 2-18:1) => phosphatidate (1-16:0, 2-18:1) + ATP in the vacuolar membrane. PA kinase (1-16:0, 2-18:1), vacuolar membrane (reversible), no gene assigned.
- phosphatidate (1-16:0, 2-18:1) [vacuolar membrane] => phosphatidate (1-16:0, 2-18:1) [endoplasmic reticulum membrane]. phosphatidate (1-16:0, 2-18:1) transport, ER membrane-vacuolar membrane (reversible), no gene assigned.
- phosphatidate (1-16:0, 2-18:1) [endoplasmic reticulum membrane] => 0.67494 phosphatidate backbone [endoplasmic reticulum membrane] + 0.256429 C16:0 chain [cytoplasm] + 0.282467 C18:1 chain [cytoplasm]. phosphatidate (1-16:0, 2-18:1) [endoplasmic reticulum membrane] SLIME rxn, no gene assigned.
- phosphatidate (1-16:0, 2-18:1) [endoplasmic reticulum membrane] => phosphatidate (1-16:0, 2-18:1) [lipid particle]. phosphatidate (1-16:0, 2-18:1) transport, lipid particle-ER membrane (reversible), no gene assigned.
- phosphatidate (1-16:0, 2-18:1) [lipid particle] => phosphatidate (1-16:0, 2-18:1) [endoplasmic reticulum membrane]. phosphatidate (1-16:0, 2-18:1) transport, lipid particle-ER membrane, no gene assigned.
- phosphatidate (1-16:0, 2-18:1) [endoplasmic reticulum membrane] => phosphatidate (1-16:0, 2-18:1) [cell envelope]. phosphatidate (1-16:0, 2-18:1) transport, cell envelope-ER membrane (reversible), no gene assigned.
- phosphatidate (1-16:0, 2-18:1) [cell envelope] => phosphatidate (1-16:0, 2-18:1) [endoplasmic reticulum membrane]. phosphatidate (1-16:0, 2-18:1) transport, cell envelope-ER membrane, no gene assigned.
- H2O [Golgi membrane] + 1,2-diacylglycerol 3-diphosphate (1-16:1, 2-18:1) [Golgi membrane] + 2.8735e-06 prot_Q04396 [cytoplasm] => phosphate [Golgi membrane] + phosphatidate (1-16:1, 2-18:1) [Golgi membrane] + H+ [Golgi membrane]. DGPP phosphatase (1-16:1, 2-18:1), Golgi membrane (No1), encoded by LPP1 [YDR503C].
- phosphatidate (1-16:1, 2-18:1) + ATP => ADP + 1,2-diacylglycerol 3-diphosphate (1-16:1, 2-18:1) in the Golgi membrane. PA kinase (1-16:1, 2-18:1), Golgi membrane, no gene assigned.
- ADP + 1,2-diacylglycerol 3-diphosphate (1-16:1, 2-18:1) => phosphatidate (1-16:1, 2-18:1) + ATP in the Golgi membrane. PA kinase (1-16:1, 2-18:1), Golgi membrane (reversible), no gene assigned.
- phosphatidate (1-16:1, 2-18:1) [Golgi membrane] => phosphatidate (1-16:1, 2-18:1) [endoplasmic reticulum membrane]. phosphatidate (1-16:1, 2-18:1) transport, ER membrane-Golgi membrane (reversible), no gene assigned.
- phosphatidate (1-16:1, 2-18:1) [endoplasmic reticulum membrane] => phosphatidate (1-16:1, 2-18:1) [mitochondrial membrane]. phosphatidate (1-16:1, 2-18:1) transport, ER membrane-mitochondrial membrane, no gene assigned.
- phosphatidate (1-16:1, 2-18:1) [mitochondrial membrane] => phosphatidate (1-16:1, 2-18:1) [endoplasmic reticulum membrane]. phosphatidate (1-16:1, 2-18:1) transport, ER membrane-mitochondrial membrane (reversible), no gene assigned.
- phosphatidate (1-16:1, 2-18:1) [endoplasmic reticulum membrane] => phosphatidate (1-16:1, 2-18:1) [Golgi membrane]. phosphatidate (1-16:1, 2-18:1) transport, ER membrane-Golgi membrane, no gene assigned.
- phosphatidate (1-16:1, 2-18:1) [endoplasmic reticulum membrane] => phosphatidate (1-16:1, 2-18:1) [vacuolar membrane]. phosphatidate (1-16:1, 2-18:1) transport, ER membrane-vacuolar membrane, no gene assigned.
- phosphatidate (1-16:1, 2-18:1) + ATP => ADP + 1,2-diacylglycerol 3-diphosphate (1-16:1, 2-18:1) in the vacuolar membrane. PA kinase (1-16:1, 2-18:1), vacuolar membrane, no gene assigned.
- ADP + 1,2-diacylglycerol 3-diphosphate (1-16:1, 2-18:1) => phosphatidate (1-16:1, 2-18:1) + ATP in the vacuolar membrane. PA kinase (1-16:1, 2-18:1), vacuolar membrane (reversible), no gene assigned.
- phosphatidate (1-16:1, 2-18:1) [vacuolar membrane] => phosphatidate (1-16:1, 2-18:1) [endoplasmic reticulum membrane]. phosphatidate (1-16:1, 2-18:1) transport, ER membrane-vacuolar membrane (reversible), no gene assigned.
- phosphatidate (1-16:1, 2-18:1) [endoplasmic reticulum membrane] => 0.672924 phosphatidate backbone [endoplasmic reticulum membrane] + 0.254413 C16:1 chain [cytoplasm] + 0.282467 C18:1 chain [cytoplasm]. phosphatidate (1-16:1, 2-18:1) [endoplasmic reticulum membrane] SLIME rxn, no gene assigned.
- phosphatidate (1-16:1, 2-18:1) [endoplasmic reticulum membrane] => phosphatidate (1-16:1, 2-18:1) [lipid particle]. phosphatidate (1-16:1, 2-18:1) transport, lipid particle-ER membrane (reversible), no gene assigned.
- phosphatidate (1-16:1, 2-18:1) [lipid particle] => phosphatidate (1-16:1, 2-18:1) [endoplasmic reticulum membrane]. phosphatidate (1-16:1, 2-18:1) transport, lipid particle-ER membrane, no gene assigned.
- phosphatidate (1-16:1, 2-18:1) [endoplasmic reticulum membrane] => phosphatidate (1-16:1, 2-18:1) [cell envelope]. phosphatidate (1-16:1, 2-18:1) transport, cell envelope-ER membrane (reversible), no gene assigned.
- phosphatidate (1-16:1, 2-18:1) [cell envelope] => phosphatidate (1-16:1, 2-18:1) [endoplasmic reticulum membrane]. phosphatidate (1-16:1, 2-18:1) transport, cell envelope-ER membrane, no gene assigned.
- H2O [Golgi membrane] + 1,2-diacylglycerol 3-diphosphate (1-18:0, 2-18:1) [Golgi membrane] + 2.8735e-06 prot_Q04396 [cytoplasm] => phosphate [Golgi membrane] + phosphatidate (1-18:0, 2-18:1) [Golgi membrane] + H+ [Golgi membrane]. DGPP phosphatase (1-18:0, 2-18:1), Golgi membrane (No1), encoded by LPP1 [YDR503C].
- phosphatidate (1-18:0, 2-18:1) + ATP => ADP + 1,2-diacylglycerol 3-diphosphate (1-18:0, 2-18:1) in the Golgi membrane. PA kinase (1-18:0, 2-18:1), Golgi membrane, no gene assigned.
- ADP + 1,2-diacylglycerol 3-diphosphate (1-18:0, 2-18:1) => phosphatidate (1-18:0, 2-18:1) + ATP in the Golgi membrane. PA kinase (1-18:0, 2-18:1), Golgi membrane (reversible), no gene assigned.
- phosphatidate (1-18:0, 2-18:1) [Golgi membrane] => phosphatidate (1-18:0, 2-18:1) [endoplasmic reticulum membrane]. phosphatidate (1-18:0, 2-18:1) transport, ER membrane-Golgi membrane (reversible), no gene assigned.
- phosphatidate (1-18:0, 2-18:1) [endoplasmic reticulum membrane] => phosphatidate (1-18:0, 2-18:1) [Golgi membrane]. phosphatidate (1-18:0, 2-18:1) transport, ER membrane-Golgi membrane, no gene assigned.
- phosphatidate (1-18:0, 2-18:1) [endoplasmic reticulum membrane] => phosphatidate (1-18:0, 2-18:1) [vacuolar membrane]. phosphatidate (1-18:0, 2-18:1) transport, ER membrane-vacuolar membrane, no gene assigned.
- phosphatidate (1-18:0, 2-18:1) + ATP => ADP + 1,2-diacylglycerol 3-diphosphate (1-18:0, 2-18:1) in the vacuolar membrane. PA kinase (1-18:0, 2-18:1), vacuolar membrane, no gene assigned.
- ADP + 1,2-diacylglycerol 3-diphosphate (1-18:0, 2-18:1) => phosphatidate (1-18:0, 2-18:1) + ATP in the vacuolar membrane. PA kinase (1-18:0, 2-18:1), vacuolar membrane (reversible), no gene assigned.
- phosphatidate (1-18:0, 2-18:1) [vacuolar membrane] => phosphatidate (1-18:0, 2-18:1) [endoplasmic reticulum membrane]. phosphatidate (1-18:0, 2-18:1) transport, ER membrane-vacuolar membrane (reversible), no gene assigned.
- phosphatidate (1-18:0, 2-18:1) [endoplasmic reticulum membrane] => 0.702993 phosphatidate backbone [endoplasmic reticulum membrane] + 0.284483 C18:0 chain [cytoplasm] + 0.282467 C18:1 chain [cytoplasm]. phosphatidate (1-18:0, 2-18:1) [endoplasmic reticulum membrane] SLIME rxn, no gene assigned.
- phosphatidate (1-18:0, 2-18:1) [endoplasmic reticulum membrane] => phosphatidate (1-18:0, 2-18:1) [lipid particle]. phosphatidate (1-18:0, 2-18:1) transport, lipid particle-ER membrane (reversible), no gene assigned.
- phosphatidate (1-18:0, 2-18:1) [lipid particle] => phosphatidate (1-18:0, 2-18:1) [endoplasmic reticulum membrane]. phosphatidate (1-18:0, 2-18:1) transport, lipid particle-ER membrane, no gene assigned.
- phosphatidate (1-18:0, 2-18:1) [endoplasmic reticulum membrane] => phosphatidate (1-18:0, 2-18:1) [cell envelope]. phosphatidate (1-18:0, 2-18:1) transport, cell envelope-ER membrane (reversible), no gene assigned.
- phosphatidate (1-18:0, 2-18:1) [cell envelope] => phosphatidate (1-18:0, 2-18:1) [endoplasmic reticulum membrane]. phosphatidate (1-18:0, 2-18:1) transport, cell envelope-ER membrane, no gene assigned.
- H2O [Golgi membrane] + 1,2-diacylglycerol 3-diphosphate (1-18:1, 2-18:1) [Golgi membrane] + 2.8735e-06 prot_Q04396 [cytoplasm] => phosphate [Golgi membrane] + phosphatidate (1-18:1, 2-18:1) [Golgi membrane] + H+ [Golgi membrane]. DGPP phosphatase (1-18:1, 2-18:1), Golgi membrane (No1), encoded by LPP1 [YDR503C].
- phosphatidate (1-18:1, 2-18:1) + ATP => ADP + 1,2-diacylglycerol 3-diphosphate (1-18:1, 2-18:1) in the Golgi membrane. PA kinase (1-18:1, 2-18:1), Golgi membrane, no gene assigned.
- ADP + 1,2-diacylglycerol 3-diphosphate (1-18:1, 2-18:1) => phosphatidate (1-18:1, 2-18:1) + ATP in the Golgi membrane. PA kinase (1-18:1, 2-18:1), Golgi membrane (reversible), no gene assigned.
- phosphatidate (1-18:1, 2-18:1) [Golgi membrane] => phosphatidate (1-18:1, 2-18:1) [endoplasmic reticulum membrane]. phosphatidate (1-18:1, 2-18:1) transport, ER membrane-Golgi membrane (reversible), no gene assigned.
- phosphatidate (1-18:1, 2-18:1) [endoplasmic reticulum membrane] => phosphatidate (1-18:1, 2-18:1) [Golgi membrane]. phosphatidate (1-18:1, 2-18:1) transport, ER membrane-Golgi membrane, no gene assigned.
- phosphatidate (1-18:1, 2-18:1) [endoplasmic reticulum membrane] => phosphatidate (1-18:1, 2-18:1) [vacuolar membrane]. phosphatidate (1-18:1, 2-18:1) transport, ER membrane-vacuolar membrane, no gene assigned.
- phosphatidate (1-18:1, 2-18:1) + ATP => ADP + 1,2-diacylglycerol 3-diphosphate (1-18:1, 2-18:1) in the vacuolar membrane. PA kinase (1-18:1, 2-18:1), vacuolar membrane, no gene assigned.
- ADP + 1,2-diacylglycerol 3-diphosphate (1-18:1, 2-18:1) => phosphatidate (1-18:1, 2-18:1) + ATP in the vacuolar membrane. PA kinase (1-18:1, 2-18:1), vacuolar membrane (reversible), no gene assigned.
- phosphatidate (1-18:1, 2-18:1) [vacuolar membrane] => phosphatidate (1-18:1, 2-18:1) [endoplasmic reticulum membrane]. phosphatidate (1-18:1, 2-18:1) transport, ER membrane-vacuolar membrane (reversible), no gene assigned.
- phosphatidate (1-18:1, 2-18:1) [endoplasmic reticulum membrane] => 0.700978 phosphatidate backbone [endoplasmic reticulum membrane] + 0.564934 C18:1 chain [cytoplasm]. phosphatidate (1-18:1, 2-18:1) [endoplasmic reticulum membrane] SLIME rxn, no gene assigned.